A KEGG organism pathway
Organism: Agarivorans sediminis (Prokaryotes > Bacteria > other Gammaproteobacteria > Agarivorans) (part 1 of 3)
Projected from a reference pathway through KEGG orthologs, so not all of it need apply to this organism.

Reaction sequence 1
Step 1: L-Glutamate <=> L-Glutamyl-tRNA(Glu). tRNA(Glu) + L-Glutamate + ATP <=> L-Glutamyl-tRNA(Glu) + Diphosphate + AMP (R05578, EC 6.1.1.17). Catalysed by glutamyl-tRNA synthetase: gltX (M0C34_06135).
Step 2: L-Glutamyl-tRNA(Glu) <=> (S)-4-Amino-5-oxopentanoate. L-Glutamyl-tRNA(Glu) + NADPH + H+ <=> (S)-4-Amino-5-oxopentanoate + tRNA(Glu) + NADP+ (R04109, EC 1.2.1.70). Catalysed by glutamyl-tRNA reductase: hemA (M0C34_06525).
Step 3: (S)-4-Amino-5-oxopentanoate <=> 5-Aminolevulinate. 5-Aminolevulinate <=> (S)-4-Amino-5-oxopentanoate (R02272, EC 5.4.3.8). Catalysed by glutamate-1-semialdehyde 2,1-aminomutase: hemL (M0C34_02975).
Step 4: 5-Aminolevulinate <=> Porphobilinogen. 2 5-Aminolevulinate <=> Porphobilinogen + 2 H2O (R00036, EC 4.2.1.24). Catalysed by porphobilinogen synthase: hemB (M0C34_20230).
Step 5: Porphobilinogen <=> Hydroxymethylbilane. 4 Porphobilinogen + H2O <=> Hydroxymethylbilane + 4 Ammonia (R00084, EC 2.5.1.61). Catalysed by hydroxymethylbilane synthase: hemC (M0C34_20140).
Step 6: Hydroxymethylbilane <=> Uroporphyrinogen III. Hydroxymethylbilane <=> Uroporphyrinogen III + H2O (R03165, EC 4.2.1.75). Catalysed by uroporphyrinogen-III synthase: M0C34_20145.
Step 7: Uroporphyrinogen III <=> Coproporphyrinogen III. Uroporphyrinogen III <=> Coproporphyrinogen III + 4 CO2 (R03197, EC 4.1.1.37). Catalysed by uroporphyrinogen decarboxylase: hemE (M0C34_18335).
Step 8: Coproporphyrinogen III <=> Protoporphyrinogen IX. Coproporphyrinogen III + Oxygen <=> Protoporphyrinogen IX + 2 CO2 + 2 H2O (R03220, EC 1.3.3.3). Catalysed by coproporphyrinogen III oxidase: hemF (M0C34_20000). Alternatively: Coproporphyrinogen III + 2 S-Adenosyl-L-methionine <=> Protoporphyrinogen IX + 2 CO2 + 2 L-Methionine + 2 5'-Deoxyadenosine (R06895, EC 1.3.98.3). Catalysed by oxygen-independent coproporphyrinogen III oxidase: hemN (M0C34_20025).
Step 9: Protoporphyrinogen IX <=> Protoporphyrin. Protoporphyrinogen IX + 3 Quinone <=> Protoporphyrin + 3 Hydroquinone (R09489, EC 1.3.5.3). Catalysed by menaquinone-dependent protoporphyrinogen oxidase: hemG (M0C34_00115).
Step 10: Protoporphyrin <=> Heme. Protoporphyrin + Fe2+ <=> Heme + 2 H+ (R00310, EC 4.98.1.1). Catalysed by protoporphyrin/coproporphyrin ferrochelatase: hemH (M0C34_10845).

Reaction sequence 2
Step 1: Pyruvate <=> (S)-2-Acetolactate. (S)-2-Acetolactate + CO2 <=> 2 Pyruvate (R00226, EC 2.2.1.6). Catalysed by acetolactate synthase I/II/III large subunit: ilvG (M0C34_01780), M0C34_17525; acetolactate synthase I/III small subunit: ilvN (M0C34_17520); acetolactate synthase II small subunit: ilvM (M0C34_01775).
Step 2: (S)-2-Acetolactate <=> 3-Hydroxy-3-methyl-2-oxobutanoic acid (R05071, EC 1.1.1.86). Catalysed by ketol-acid reductoisomerase: ilvC (M0C34_19155).
Step 3: 3-Hydroxy-3-methyl-2-oxobutanoic acid <=> (R)-2,3-Dihydroxy-3-methylbutanoate. (R)-2,3-Dihydroxy-3-methylbutanoate + NADP+ <=> 3-Hydroxy-3-methyl-2-oxobutanoic acid + NADPH + H+ (R04440, EC 1.1.1.86). Catalysed by ketol-acid reductoisomerase: ilvC.
- Alternative to steps 2-3: (S)-2-Acetolactate => (R)-2,3-Dihydroxy-3-methylbutanoate. (R)-2,3-Dihydroxy-3-methylbutanoate + NADP+ <=> (S)-2-Acetolactate + NADPH + H+ (R04439, EC 1.1.1.86). Catalysed by ketol-acid reductoisomerase: ilvC.
Step 4: (R)-2,3-Dihydroxy-3-methylbutanoate <=> 3-Methyl-2-oxobutanoic acid. (R)-2,3-Dihydroxy-3-methylbutanoate <=> 3-Methyl-2-oxobutanoic acid + H2O (R04441, EC 4.2.1.9). Catalysed by dihydroxy-acid dehydratase: ilvD (M0C34_01770).
Step 5: 3-Methyl-2-oxobutanoic acid <=> L-Valine. L-Valine + 2-Oxoglutarate <=> 3-Methyl-2-oxobutanoic acid + L-Glutamate (R01214, EC 2.6.1.42). Catalysed by branched-chain amino acid aminotransferase: M0C34_14810.
Step 6: New starting compound: 2-Oxobutanoate <=> (S)-2-Aceto-2-hydroxybutanoate. Pyruvate + 2-Oxobutanoate <=> (S)-2-Aceto-2-hydroxybutanoate + CO2 (R08648, EC 2.2.1.6). Catalysed by acetolactate synthase I/II/III large subunit: ilvG, M0C34_17525; acetolactate synthase I/III small subunit: ilvN; acetolactate synthase II small subunit: ilvM.
Step 7: (S)-2-Aceto-2-hydroxybutanoate <=> (R)-3-Hydroxy-3-methyl-2-oxopentanoate (R05069, EC 1.1.1.86). Catalysed by ketol-acid reductoisomerase: ilvC.
Step 8: (R)-3-Hydroxy-3-methyl-2-oxopentanoate <=> (R)-2,3-Dihydroxy-3-methylpentanoate. (R)-2,3-Dihydroxy-3-methylpentanoate + NADP+ <=> (R)-3-Hydroxy-3-methyl-2-oxopentanoate + NADPH + H+ (R05068, EC 1.1.1.86). Catalysed by ketol-acid reductoisomerase: ilvC.
Step 9: (R)-2,3-Dihydroxy-3-methylpentanoate <=> (S)-3-Methyl-2-oxopentanoic acid. (R)-2,3-Dihydroxy-3-methylpentanoate <=> (S)-3-Methyl-2-oxopentanoic acid + H2O (R05070, EC 4.2.1.9). Catalysed by dihydroxy-acid dehydratase: ilvD.
Step 10: (S)-3-Methyl-2-oxopentanoic acid <=> L-Isoleucine. L-Isoleucine + 2-Oxoglutarate <=> (S)-3-Methyl-2-oxopentanoic acid + L-Glutamate (R02199, EC 2.6.1.42). Catalysed by branched-chain amino acid aminotransferase: M0C34_14810.

Reaction sequence 3
Step 1: 5-Phospho-alpha-D-ribose 1-diphosphate <=> 1-(5-Phospho-D-ribosyl)-ATP. 1-(5-Phospho-D-ribosyl)-ATP + Diphosphate <=> ATP + 5-Phospho-alpha-D-ribose 1-diphosphate (R01071, EC 2.4.2.17). Catalysed by ATP phosphoribosyltransferase: hisG (M0C34_11500).
Step 2: 1-(5-Phospho-D-ribosyl)-ATP <=> Phosphoribosyl-AMP. 1-(5-Phospho-D-ribosyl)-ATP + H2O <=> Phosphoribosyl-AMP + Diphosphate (R04035, EC 3.6.1.31). Catalysed by phosphoribosyl-AMP cyclohydrolase / phosphoribosyl-ATP pyrophosphohydrolase: hisIE (M0C34_11535).
Step 3: Phosphoribosyl-AMP <=> 5-(5-Phospho-D-ribosylaminoformimino)-1-(5-phosphoribosyl)-imidazole-4-carboxamide. Phosphoribosyl-AMP + H2O <=> 5-(5-Phospho-D-ribosylaminoformimino)-1-(5-phosphoribosyl)-imidazole-4-carboxamide (R04037, EC 3.5.4.19). Catalysed by phosphoribosyl-AMP cyclohydrolase / phosphoribosyl-ATP pyrophosphohydrolase: hisIE.
Step 4: 5-(5-Phospho-D-ribosylaminoformimino)-1-(5-phosphoribosyl)-imidazole-4-carboxamide <=> N-(5'-Phospho-D-1'-ribulosylformimino)-5-amino-1-(5''-phospho-D-ribosyl)-4-imidazolecarboxamide (R04640, EC 5.3.1.16). Catalysed by phosphoribosylformimino-5-aminoimidazole carboxamide ribotide isomerase: hisA (M0C34_11525).
Step 5: N-(5'-Phospho-D-1'-ribulosylformimino)-5-amino-1-(5''-phospho-D-ribosyl)-4-imidazolecarboxamide <=> D-erythro-1-(Imidazol-4-yl)glycerol 3-phosphate. N-(5'-Phospho-D-1'-ribulosylformimino)-5-amino-1-(5''-phospho-D-ribosyl)-4-imidazolecarboxamide + L-Glutamine <=> D-erythro-1-(Imidazol-4-yl)glycerol 3-phosphate + 1-(5'-Phosphoribosyl)-5-amino-4-imidazolecarboxamide + L-Glutamate (R04558, EC 4.3.2.10). Catalysed by imidazole glycerol-phosphate synthase subunit HisF: hisF (M0C34_11530); imidazole glycerol-phosphate synthase subunit HisH: hisH (M0C34_11520).
Step 6: D-erythro-1-(Imidazol-4-yl)glycerol 3-phosphate <=> 3-(Imidazol-4-yl)-2-oxopropyl phosphate. D-erythro-1-(Imidazol-4-yl)glycerol 3-phosphate <=> 3-(Imidazol-4-yl)-2-oxopropyl phosphate + H2O (R03457, EC 4.2.1.19). Catalysed by imidazoleglycerol-phosphate dehydratase / histidinol-phosphatase: hisB (M0C34_11515).
Step 7: 3-(Imidazol-4-yl)-2-oxopropyl phosphate <=> L-Histidinol phosphate. L-Histidinol phosphate + 2-Oxoglutarate <=> 3-(Imidazol-4-yl)-2-oxopropyl phosphate + L-Glutamate (R03243, EC 2.6.1.9). Catalysed by histidinol-phosphate aminotransferase: hisC (M0C34_06995), hisC (M0C34_11510).
Step 8: L-Histidinol phosphate <=> L-Histidinol. L-Histidinol phosphate + H2O <=> L-Histidinol + Orthophosphate (R03013, EC 3.1.3.15). Catalysed by imidazoleglycerol-phosphate dehydratase / histidinol-phosphatase: hisB.
Step 9: L-Histidinol <=> L-Histidinal. L-Histidinol + NAD+ <=> L-Histidinal + NADH + H+ (R03012, EC 1.1.1.23). Catalysed by histidinol dehydrogenase: hisD (M0C34_11505).
Step 10: L-Histidinal <=> L-Histidine. L-Histidinal + H2O + NAD+ <=> L-Histidine + NADH + H+ (R01163, EC 1.1.1.23). Catalysed by histidinol dehydrogenase: hisD.

Reaction sequence 4
Step 1: GTP <=> 2,5-Diamino-6-(5-phospho-D-ribosylamino)pyrimidin-4(3H)-one. GTP + 4 H2O <=> Formate + 2,5-Diamino-6-(5-phospho-D-ribosylamino)pyrimidin-4(3H)-one + 2 Orthophosphate (R00425, EC 3.5.4.25). Catalysed by GTP cyclohydrolase II: M0C34_15900; 3,4-dihydroxy 2-butanone 4-phosphate synthase / GTP cyclohydrolase II: ribBA (M0C34_15160).
Step 2: 2,5-Diamino-6-(5-phospho-D-ribosylamino)pyrimidin-4(3H)-one <=> 5-Amino-6-(5'-phosphoribosylamino)uracil. 2,5-Diamino-6-(5-phospho-D-ribosylamino)pyrimidin-4(3H)-one + H2O <=> 5-Amino-6-(5'-phosphoribosylamino)uracil + Ammonia (R03459, EC 3.5.4.26). Catalysed by diaminohydroxyphosphoribosylaminopyrimidine deaminase / 5-amino-6-(5-phosphoribosylamino)uracil reductase: ribD (M0C34_15170).
Step 3: 5-Amino-6-(5'-phosphoribosylamino)uracil <=> 5-Amino-6-(5'-phospho-D-ribitylamino)uracil. 5-Amino-6-(5'-phospho-D-ribitylamino)uracil + NADP+ <=> 5-Amino-6-(5'-phosphoribosylamino)uracil + NADPH + H+ (R03458, EC 1.1.1.193). Catalysed by diaminohydroxyphosphoribosylaminopyrimidine deaminase / 5-amino-6-(5-phosphoribosylamino)uracil reductase: ribD.
Step 4: 5-Amino-6-(5'-phospho-D-ribitylamino)uracil <=> 5-Amino-6-(1-D-ribitylamino)uracil. 5-Amino-6-(5'-phospho-D-ribitylamino)uracil + H2O <=> 5-Amino-6-(1-D-ribitylamino)uracil + Orthophosphate (R07280, EC 3.1.3.104). Catalysed by FMN hydrolase / 5-amino-6-(5-phospho-D-ribitylamino)uracil phosphatase: M0C34_20100.
Step 5: New starting compound: D-Ribulose 5-phosphate <=> L-3,4-Dihydroxybutan-2-one 4-phosphate. D-Ribulose 5-phosphate <=> L-3,4-Dihydroxybutan-2-one 4-phosphate + Formate (R07281, EC 4.1.99.12). Catalysed by 3,4-dihydroxy 2-butanone 4-phosphate synthase: ribB (M0C34_05080); 3,4-dihydroxy 2-butanone 4-phosphate synthase / GTP cyclohydrolase II: ribBA.
Step 6: 5-Amino-6-(1-D-ribitylamino)uracil + L-3,4-Dihydroxybutan-2-one 4-phosphate <=> 6,7-Dimethyl-8-(D-ribityl)lumazine. 5-Amino-6-(1-D-ribitylamino)uracil + L-3,4-Dihydroxybutan-2-one 4-phosphate <=> 6,7-Dimethyl-8-(D-ribityl)lumazine + 2 H2O + Orthophosphate (R04457, EC 2.5.1.78). Catalysed by 6,7-dimethyl-8-ribityllumazine synthase: ribE (M0C34_15155).
Step 7: 6,7-Dimethyl-8-(D-ribityl)lumazine <=> Riboflavin. 2 6,7-Dimethyl-8-(D-ribityl)lumazine <=> Riboflavin + 5-Amino-6-(1-D-ribitylamino)uracil (R00066, EC 2.5.1.9). Catalysed by riboflavin synthase: M0C34_09810, M0C34_15165.
Step 8: Riboflavin <=> FMN. ATP + Riboflavin <=> ADP + FMN (R00549, EC 2.7.1.26). Catalysed by riboflavin kinase / FMN adenylyltransferase: ribF (M0C34_16220).
Step 9: FMN <=> FAD. ATP + FMN <=> Diphosphate + FAD (R00161, EC 2.7.7.2). Catalysed by riboflavin kinase / FMN adenylyltransferase: ribF.

Reaction sequence 5
Step 1: Chorismate <=> Isochorismate (R01717, EC 5.4.4.2). Catalysed by menaquinone-specific isochorismate synthase: M0C34_19560.
Step 2: Isochorismate <=> 2-Succinyl-5-enolpyruvyl-6-hydroxy-3-cyclohexene-1-carboxylate. Isochorismate + 2-Oxoglutarate <=> 2-Succinyl-5-enolpyruvyl-6-hydroxy-3-cyclohexene-1-carboxylate + CO2 (R08165, EC 2.2.1.9). Catalysed by 2-succinyl-5-enolpyruvyl-6-hydroxy-3-cyclohexene-1-carboxylate synthase: menD (M0C34_19565).
Step 3: 2-Succinyl-5-enolpyruvyl-6-hydroxy-3-cyclohexene-1-carboxylate <=> (1R,6R)-6-Hydroxy-2-succinylcyclohexa-2,4-diene-1-carboxylate. 2-Succinyl-5-enolpyruvyl-6-hydroxy-3-cyclohexene-1-carboxylate <=> (1R,6R)-6-Hydroxy-2-succinylcyclohexa-2,4-diene-1-carboxylate + Pyruvate (R08166, EC 4.2.99.20). Catalysed by 2-succinyl-6-hydroxy-2,4-cyclohexadiene-1-carboxylate synthase: menH (M0C34_19570).
Step 4: (1R,6R)-6-Hydroxy-2-succinylcyclohexa-2,4-diene-1-carboxylate <=> 2-Succinylbenzoate. 2-Succinylbenzoate + H2O <=> (1R,6R)-6-Hydroxy-2-succinylcyclohexa-2,4-diene-1-carboxylate (R04031, EC 4.2.1.113). Catalysed by o-succinylbenzoate synthase: menC (M0C34_19580).
Step 5: 2-Succinylbenzoate <=> 2-Succinylbenzoyl-CoA. ATP + 2-Succinylbenzoate + CoA <=> AMP + Diphosphate + 2-Succinylbenzoyl-CoA (R04030, EC 6.2.1.26). Catalysed by o-succinylbenzoate---CoA ligase: menE (M0C34_19830).
Step 6: 2-Succinylbenzoyl-CoA <=> 1,4-Dihydroxy-2-naphthoyl-CoA. 2-Succinylbenzoyl-CoA <=> 1,4-Dihydroxy-2-naphthoyl-CoA + H2O (R07263, EC 4.1.3.36). Catalysed by naphthoate synthase: menB (M0C34_19575).
Step 7: 1,4-Dihydroxy-2-naphthoyl-CoA <=> 1,4-Dihydroxy-2-naphthoate. 1,4-Dihydroxy-2-naphthoyl-CoA + H2O <=> 1,4-Dihydroxy-2-naphthoate + CoA (R07262, EC 3.1.2.28). Catalysed by 1,4-dihydroxy-2-naphthoyl-CoA hydrolase: M0C34_09520.
Step 8: 1,4-Dihydroxy-2-naphthoate + all-trans-Polyprenyl diphosphate <=> Demethylmenaquinol. all-trans-Polyprenyl diphosphate + 1,4-Dihydroxy-2-naphthoate <=> Demethylmenaquinol + Diphosphate + CO2 (R10757, EC 2.5.1.74). Catalysed by 1,4-dihydroxy-2-naphthoate polyprenyltransferase: M0C34_19555.
Step 9: Demethylmenaquinol <=> Menaquinol. Demethylmenaquinol + S-Adenosyl-L-methionine <=> Menaquinol + S-Adenosyl-L-homocysteine (R09736, EC 2.1.1.163). Catalysed by demethylmenaquinone methyltransferase / 2-methoxy-6-polyprenyl-1,4-benzoquinol methylase: ubiE (M0C34_00370).

Reaction sequence 6
Step 1: Chorismate <=> 4-Hydroxybenzoate. 4-Hydroxybenzoate + Pyruvate <=> Chorismate (R01302, EC 4.1.3.40). Catalysed by chorismate lyase: M0C34_18665.
Step 2: 4-Hydroxybenzoate + all-trans-Polyprenyl diphosphate <=> 4-Hydroxy-3-polyprenylbenzoate. all-trans-Polyprenyl diphosphate + 4-Hydroxybenzoate <=> 4-Hydroxy-3-polyprenylbenzoate + Diphosphate (R05000, EC 2.5.1.39). Catalysed by 4-hydroxybenzoate polyprenyltransferase: ubiA (M0C34_18660).
Step 3: 4-Hydroxy-3-polyprenylbenzoate <=> 2-Polyprenylphenol. 2-Polyprenylphenol + CO2 <=> 4-Hydroxy-3-polyprenylbenzoate (R04985, EC 4.1.1.98). Catalysed by 4-hydroxy-3-polyprenylbenzoate decarboxylase: ubiD (M0C34_20170); flavin prenyltransferase: M0C34_09455.
Step 4: 2-Polyprenylphenol <=> 2-Polyprenyl-6-hydroxyphenol. 2-Polyprenylphenol + NADPH + H+ + Oxygen <=> 2-Polyprenyl-6-hydroxyphenol + NADP+ + H2O (R08768, EC 1.14.13.240). Catalysed by 2-polyprenylphenol 6-hydroxylase: M0C34_04065.
Step 5: 2-Polyprenyl-6-hydroxyphenol <=> 2-Polyprenyl-6-methoxyphenol. 2-Polyprenyl-6-hydroxyphenol + S-Adenosyl-L-methionine <=> 2-Polyprenyl-6-methoxyphenol + S-Adenosyl-L-homocysteine (R08769, EC 2.1.1.222). Catalysed by 2-polyprenyl-6-hydroxyphenyl methylase / 3-demethylubiquinone-9 3-methyltransferase: ubiG (M0C34_06980).
Step 6: 2-Polyprenyl-6-methoxyphenol <=> 2-Methoxy-6-all-trans-polyprenyl-1,4-benzoquinol. 2-Polyprenyl-6-methoxyphenol + Oxygen <=> 2-Methoxy-6-all-trans-polyprenyl-1,4-benzoquinol + H2O (R12658, EC 1.14.13.-). Catalysed by 2-octaprenyl-6-methoxyphenol hydroxylase: ubiH (M0C34_04060).
Step 7: 2-Methoxy-6-all-trans-polyprenyl-1,4-benzoquinol <=> 5-Methoxy-2-methyl-3-(all-trans-polyprenyl)benzene-1,4-diol. S-Adenosyl-L-methionine + 2-Methoxy-6-all-trans-polyprenyl-1,4-benzoquinol <=> S-Adenosyl-L-homocysteine + 5-Methoxy-2-methyl-3-(all-trans-polyprenyl)benzene-1,4-diol (R09737, EC 2.1.1.201). Catalysed by demethylmenaquinone methyltransferase / 2-methoxy-6-polyprenyl-1,4-benzoquinol methylase: ubiE.
Step 8: 5-Methoxy-2-methyl-3-(all-trans-polyprenyl)benzene-1,4-diol <=> 3-Demethylubiquinol. 5-Methoxy-2-methyl-3-(all-trans-polyprenyl)benzene-1,4-diol + Reduced acceptor + Oxygen <=> 3-Demethylubiquinol + Acceptor + H2O (R12067, EC 1.14.99.60). Catalysed by 3-demethoxyubiquinol 3-hydroxylase: M0C34_06450.
Step 9: 3-Demethylubiquinol <=> Ubiquinol. S-Adenosyl-L-methionine + 3-Demethylubiquinol <=> S-Adenosyl-L-homocysteine + Ubiquinol (R12657, EC 2.1.1.64). Catalysed by 2-polyprenyl-6-hydroxyphenyl methylase / 3-demethylubiquinone-9 3-methyltransferase: ubiG.

Reaction sequence 7
Step 1: L-Glutamyl-tRNA(Glu) <=> (S)-4-Amino-5-oxopentanoate. Reaction R04109 (hemA), as in step 2 of reaction sequence 1.
Step 2: (S)-4-Amino-5-oxopentanoate <=> 5-Aminolevulinate. Reaction R02272 (hemL), as in step 3 of reaction sequence 1.
Step 3: 5-Aminolevulinate <=> Porphobilinogen. Reaction R00036 (hemB), as in step 4 of reaction sequence 1.
Step 4: Porphobilinogen <=> Hydroxymethylbilane. Reaction R00084 (hemC), as in step 5 of reaction sequence 1.
Step 5: Hydroxymethylbilane <=> Uroporphyrinogen III. Reaction R03165 (M0C34_20145), as in step 6 of reaction sequence 1.
Step 6: Uroporphyrinogen III <=> Precorrin 2. 2 S-Adenosyl-L-methionine + Uroporphyrinogen III <=> 2 S-Adenosyl-L-homocysteine + Precorrin 2 (R03194, EC 2.1.1.107). Catalysed by uroporphyrin-III C-methyltransferase / precorrin-2 dehydrogenase / sirohydrochlorin ferrochelatase: cobA (M0C34_01985); uroporphyrin-III C-methyltransferase: cobA (M0C34_00565); uroporphyrin-III C-methyltransferase: M0C34_20150.
Step 7: Precorrin 2 <=> Sirohydrochlorin. Precorrin 2 + NAD+ <=> Sirohydrochlorin + NADH + H+ (R03947, EC 1.3.1.76). Catalysed by uroporphyrin-III C-methyltransferase / precorrin-2 dehydrogenase / sirohydrochlorin ferrochelatase: cobA.
Step 8: Sirohydrochlorin <=> Siroheme. Siroheme + 2 H+ <=> Fe2+ + Sirohydrochlorin (R02864, EC 4.99.1.4). Catalysed by uroporphyrin-III C-methyltransferase / precorrin-2 dehydrogenase / sirohydrochlorin ferrochelatase: cobA.

Reaction sequence 8
Step 1: Chorismate <=> 4-Hydroxybenzoate. Reaction R01302 (M0C34_18665), as in step 1 of reaction sequence 6.
Step 2: 4-Hydroxybenzoate + all-trans-Polyprenyl diphosphate <=> 4-Hydroxy-3-polyprenylbenzoate. Reaction R05000 (ubiA), as in step 2 of reaction sequence 6.
Step 3: 4-Hydroxy-3-polyprenylbenzoate <=> 2-Polyprenylphenol. Reaction R04985 (ubiD, M0C34_09455), as in step 3 of reaction sequence 6.
Step 4: 2-Polyprenylphenol <=> 2-Polyprenyl-6-hydroxyphenol. 2-Polyprenylphenol + Prephenate + Acceptor <=> 2-Polyprenyl-6-hydroxyphenol + Phenylpyruvate + CO2 + Reduced acceptor (R13439, EC 1.97.1.15). Catalysed by 2-(all-trans-polyprenyl)phenol 6-hydroxylase (prephenate) UbiU: M0C34_06560; 2-(all-trans-polyprenyl)phenol 6-hydroxylase (prephenate) UbiV: M0C34_06555.
Step 5: 2-Polyprenyl-6-hydroxyphenol <=> 2-Polyprenyl-6-methoxyphenol. Reaction R08769 (ubiG), as in step 5 of reaction sequence 6.
Step 6: 2-Polyprenyl-6-methoxyphenol <=> 2-Methoxy-6-all-trans-polyprenyl-1,4-benzoquinol. 2-Polyprenyl-6-methoxyphenol + Prephenate + Acceptor <=> 2-Methoxy-6-all-trans-polyprenyl-1,4-benzoquinol + Phenylpyruvate + CO2 + Reduced acceptor (R13440, EC 1.97.1.15). Catalysed by 2-(all-trans-polyprenyl)phenol 6-hydroxylase (prephenate) UbiU: M0C34_06560; 2-(all-trans-polyprenyl)phenol 6-hydroxylase (prephenate) UbiV: M0C34_06555.
Step 7: 2-Methoxy-6-all-trans-polyprenyl-1,4-benzoquinol <=> 5-Methoxy-2-methyl-3-(all-trans-polyprenyl)benzene-1,4-diol. Reaction R09737 (ubiE), as in step 7 of reaction sequence 6.
Step 8: 5-Methoxy-2-methyl-3-(all-trans-polyprenyl)benzene-1,4-diol <=> 3-Demethylubiquinol. 5-Methoxy-2-methyl-3-(all-trans-polyprenyl)benzene-1,4-diol + Prephenate + Acceptor <=> 3-Demethylubiquinol + Phenylpyruvate + CO2 + Reduced acceptor (R13441, EC 1.97.1.15). Catalysed by 2-(all-trans-polyprenyl)phenol 6-hydroxylase (prephenate) UbiU: M0C34_06560; 2-(all-trans-polyprenyl)phenol 6-hydroxylase (prephenate) UbiV: M0C34_06555.
Step 9: 3-Demethylubiquinol <=> Ubiquinol. Reaction R12657 (ubiG), as in step 9 of reaction sequence 6.

Reaction sequence 9
Step 1: Phosphoenolpyruvate + D-Erythrose 4-phosphate <=> 2-Dehydro-3-deoxy-D-arabino-heptonate 7-phosphate. Phosphoenolpyruvate + D-Erythrose 4-phosphate + H2O <=> 2-Dehydro-3-deoxy-D-arabino-heptonate 7-phosphate + Orthophosphate (R01826, EC 2.5.1.54). Catalysed by 3-deoxy-7-phosphoheptulonate synthase: M0C34_04875, M0C34_19070.
Step 2: 2-Dehydro-3-deoxy-D-arabino-heptonate 7-phosphate <=> 3-Dehydroquinate. 2-Dehydro-3-deoxy-D-arabino-heptonate 7-phosphate <=> 3-Dehydroquinate + Orthophosphate (R03083, EC 4.2.3.4). Catalysed by 3-dehydroquinate synthase: aroB (M0C34_02440).
Step 3: 3-Dehydroquinate <=> 3-Dehydroshikimate. 3-Dehydroquinate <=> 3-Dehydroshikimate + H2O (R03084, EC 4.2.1.10). Catalysed by 3-dehydroquinate dehydratase II: aroQ (M0C34_18090).
Step 4: 3-Dehydroshikimate <=> Shikimate. Shikimate + NADP+ <=> 3-Dehydroshikimate + NADPH + H+ (R02413, EC 1.1.1.25). Catalysed by shikimate dehydrogenase: aroE (M0C34_19990).
Step 5: Shikimate <=> Shikimate 3-phosphate. ATP + Shikimate <=> ADP + Shikimate 3-phosphate (R02412, EC 2.7.1.71). Catalysed by shikimate kinase: aroK (M0C34_02435).
Step 6: Shikimate 3-phosphate <=> 5-O-(1-Carboxyvinyl)-3-phosphoshikimate. Phosphoenolpyruvate + Shikimate 3-phosphate <=> Orthophosphate + 5-O-(1-Carboxyvinyl)-3-phosphoshikimate (R03460, EC 2.5.1.19). Catalysed by 3-phosphoshikimate 1-carboxyvinyltransferase: aroA (M0C34_07000).
Step 7: 5-O-(1-Carboxyvinyl)-3-phosphoshikimate <=> Chorismate. 5-O-(1-Carboxyvinyl)-3-phosphoshikimate <=> Chorismate + Orthophosphate (R01714, EC 4.2.3.5). Catalysed by chorismate synthase: aroC (M0C34_08120).

Reaction sequence 10
Step 1: Chorismate <=> Anthranilate. Chorismate + Ammonia <=> Anthranilate + Pyruvate + H2O (R00985, EC 4.1.3.27). Catalysed by anthranilate synthase component I: M0C34_12760; anthranilate synthase component II: M0C34_12765. Alternatively: Chorismate + L-Glutamine <=> Anthranilate + Pyruvate + L-Glutamate (R00986, EC 4.1.3.27). Catalysed by anthranilate synthase component I: M0C34_12760; anthranilate synthase component II: M0C34_12765.
Step 2: Anthranilate <=> N-(5-Phospho-D-ribosyl)anthranilate. N-(5-Phospho-D-ribosyl)anthranilate + Diphosphate <=> Anthranilate + 5-Phospho-alpha-D-ribose 1-diphosphate (R01073, EC 2.4.2.18). Catalysed by anthranilate phosphoribosyltransferase: trpD (M0C34_12770).
Step 3: N-(5-Phospho-D-ribosyl)anthranilate <=> 1-(2-Carboxyphenylamino)-1-deoxy-D-ribulose 5-phosphate (R03509, EC 5.3.1.24). Catalysed by indole-3-glycerol phosphate synthase / phosphoribosylanthranilate isomerase: trpCF (M0C34_12775).
Step 4: 1-(2-Carboxyphenylamino)-1-deoxy-D-ribulose 5-phosphate <=> Indoleglycerol phosphate. 1-(2-Carboxyphenylamino)-1-deoxy-D-ribulose 5-phosphate <=> Indoleglycerol phosphate + CO2 + H2O (R03508, EC 4.1.1.48). Catalysed by indole-3-glycerol phosphate synthase / phosphoribosylanthranilate isomerase: trpCF.
Step 5: Indoleglycerol phosphate <=> L-Tryptophan. L-Serine + Indoleglycerol phosphate <=> L-Tryptophan + D-Glyceraldehyde 3-phosphate + H2O (R02722, EC 4.2.1.20). Catalysed by tryptophan synthase alpha chain: trpA (M0C34_12785); tryptophan synthase beta chain: trpB (M0C34_12780), trpB (M0C34_20835).

Reaction sequence 11
Step 1: Acetyl-CoA + Oxaloacetate <=> Citrate. Citrate + CoA <=> Acetyl-CoA + H2O + Oxaloacetate (R00351, EC 2.3.3.1, 2.3.3.5). Catalysed by citrate synthase: M0C34_11310; 2-methylcitrate synthase: prpC (M0C34_00340).
Step 2: Citrate <=> cis-Aconitate. Citrate <=> cis-Aconitate + H2O (R01325, EC 4.2.1.3). Catalysed by aconitate hydratase 2 / 2-methylisocitrate dehydratase: acnB (M0C34_17020).
Step 3: cis-Aconitate <=> Isocitrate. Isocitrate <=> cis-Aconitate + H2O (R01900, EC 4.2.1.3). Catalysed by aconitate hydratase 2 / 2-methylisocitrate dehydratase: acnB.
Step 4: Isocitrate <=> Glyoxylate. Isocitrate <=> Succinate + Glyoxylate (R00479, EC 4.1.3.1). Catalysed by isocitrate/methylisocitrate lyase: aceA (M0C34_06915).
Step 5: Acetyl-CoA + Glyoxylate <=> (S)-Malate. (S)-Malate + CoA <=> Acetyl-CoA + H2O + Glyoxylate (R00472, EC 2.3.3.9). Catalysed by malate synthase: M0C34_15620.
Step 6: (S)-Malate <=> Oxaloacetate. (S)-Malate + NAD+ <=> Oxaloacetate + NADH + H+ (R00342, EC 1.1.1.37). Catalysed by malate dehydrogenase: mdh (M0C34_16970).

Reaction sequence 12
Step 1: L-Aspartate <=> 4-Phospho-L-aspartate. ATP + L-Aspartate <=> ADP + 4-Phospho-L-aspartate (R00480, EC 2.7.2.4). Catalysed by aspartate kinase: M0C34_14325; bifunctional aspartokinase / homoserine dehydrogenase 1: thrA (M0C34_03865); bifunctional aspartokinase / homoserine dehydrogenase 2: M0C34_18565.
Step 2: 4-Phospho-L-aspartate <=> L-Aspartate 4-semialdehyde. L-Aspartate 4-semialdehyde + Orthophosphate + NADP+ <=> 4-Phospho-L-aspartate + NADPH + H+ (R02291, EC 1.2.1.11). Catalysed by aspartate-semialdehyde dehydrogenase: asd (M0C34_00270), M0C34_12050.
Step 3: L-Aspartate 4-semialdehyde <=> L-Homoserine. L-Homoserine + NAD+ <=> L-Aspartate 4-semialdehyde + NADH + H+ (R01773, EC 1.1.1.3). Catalysed by bifunctional aspartokinase / homoserine dehydrogenase 1: thrA; bifunctional aspartokinase / homoserine dehydrogenase 2: M0C34_18565. Alternatively: L-Homoserine + NADP+ <=> L-Aspartate 4-semialdehyde + NADPH + H+ (R01775, EC 1.1.1.3). Catalysed by bifunctional aspartokinase / homoserine dehydrogenase 1: thrA; bifunctional aspartokinase / homoserine dehydrogenase 2: M0C34_18565.
Step 4: L-Homoserine <=> O-Phospho-L-homoserine. ATP + L-Homoserine <=> ADP + O-Phospho-L-homoserine (R01771, EC 2.7.1.39). Catalysed by homoserine kinase: thrB (M0C34_03870).
Step 5: O-Phospho-L-homoserine <=> L-Threonine. O-Phospho-L-homoserine + H2O <=> L-Threonine + Orthophosphate (R01466, EC 4.2.3.1). Catalysed by threonine synthase: thrC (M0C34_03875).

Reaction sequence 13
Step 1: L-Valine <=> 3-Methyl-2-oxobutanoic acid. Reaction R01214 (M0C34_14810), as in step 5 of reaction sequence 2.
Step 2: 3-Methyl-2-oxobutanoic acid <=> 2-Dehydropantoate. 5,10-Methylenetetrahydrofolate + 3-Methyl-2-oxobutanoic acid + H2O <=> Tetrahydrofolate + 2-Dehydropantoate (R01226, EC 2.1.2.11). Catalysed by 3-methyl-2-oxobutanoate hydroxymethyltransferase: panB (M0C34_02890).
Step 3: 2-Dehydropantoate <=> (R)-Pantoate. (R)-Pantoate + NADP+ <=> 2-Dehydropantoate + NADPH + H+ (R02472, EC 1.1.1.169). Catalysed by 2-dehydropantoate 2-reductase: M0C34_04935.
Step 4: New starting compound: L-Aspartate <=> beta-Alanine. L-Aspartate <=> beta-Alanine + CO2 (R00489, EC 4.1.1.11). Catalysed by aspartate 1-decarboxylase: panD (M0C34_02880).

Name of this pathway: Biosynthesis of secondary metabolites - Agarivorans sediminis
KEGG pathway agz01110
Class: Pathway map
